Pathway: Biosynthesis of nucleotide sugars - Blattabacterium punctulatus
KEGG pathway bpun01250
Organism: Blattabacterium punctulatus (Prokaryotes > Bacteria > Bacteroidota > Blattabacterium)
Projected from a reference pathway through KEGG orthologs, so not all of it need apply to this organism.
Only part of this genome's gene assignments is listed here.
Class: Pathway map

Reactions
D-Fructose 6-phosphate => D-Glucosamine 6-phosphate. L-Glutamine + D-Fructose 6-phosphate <=> L-Glutamate + D-Glucosamine 6-phosphate (R00768, EC 2.6.1.16). Catalysed by glutamine---fructose-6-phosphate transaminase (isomerizing): glmS (DM780_01380).
UDP-N-acetyl-alpha-D-glucosamine => UDP-N-acetyl-3-(1-carboxyvinyl)-D-glucosamine. Phosphoenolpyruvate + UDP-N-acetyl-alpha-D-glucosamine <=> UDP-N-acetyl-3-(1-carboxyvinyl)-D-glucosamine + Orthophosphate (R00660, EC 2.5.1.7). Catalysed by UDP-N-acetylglucosamine 1-carboxyvinyltransferase: murA (DM780_00650).
D-Mannose 6-phosphate <=> D-Mannose 1-phosphate (R01818, EC 5.4.2.8). Catalysed by phosphomannomutase: glmM (DM780_00750).
